Oxidative phosphorylation - Acetobacter pasteurianus IFO 3283-12
KEGG pathway apg00190
Organism: Acetobacter pasteurianus IFO 3283-12 (Prokaryotes > Bacteria > Alphaproteobacteria > Acetobacter)
Projected from a reference pathway through KEGG orthologs, so not all of it need apply to this organism.
Only part of this genome's gene assignments is listed here.
Class: Metabolism > Energy metabolism

Reactions:
- Succinate + Quinone => Fumarate + Hydroquinone. Quinone + Succinate <=> Hydroquinone + Fumarate (R02164, EC 1.3.5.1). Catalysed by succinate dehydrogenase flavoprotein subunit: APA12_00330; succinate dehydrogenase iron-sulfur subunit: APA12_00340; succinate dehydrogenase cytochrome b subunit: APA12_00310.
- Ubiquinone + NADH + H+ => Ubiquinol + NAD+. Ubiquinone + NADH + H+ + 4 H+ <=> Ubiquinol + NAD+ + 4 H+ (R11945, EC 7.1.1.2). Catalysed by NADH-quinone oxidoreductase subunit A: APA12_16430; NADH-quinone oxidoreductase subunit B: APA12_16420; NADH-quinone oxidoreductase subunit C: APA12_16410; NADH-quinone oxidoreductase subunit D: APA12_16400; NADH-quinone oxidoreductase subunit E: APA12_16390; NADH-quinone oxidoreductase subunit F: APA12_16380; NADH-quinone oxidoreductase subunit G: APA12_16370; NADH-quinone oxidoreductase subunit H: APA12_16360; NADH-quinone oxidoreductase subunit I: APA12_16350; NADH-quinone oxidoreductase subunit J: APA12_16340; NADH-quinone oxidoreductase subunit K: APA12_16330; NADH-quinone oxidoreductase subunit L: APA12_16320; NADH-quinone oxidoreductase subunit M: APA12_07420; NADH-quinone oxidoreductase subunit N: APA12_16310.

Other genes on the map:
- APA12_18610: ubiquinol-cytochrome c reductase iron-sulfur subunit [K00411; EC 7.1.1.8]
- APA12_15390: cytochrome bd ubiquinol oxidase subunit I [K00425; EC 7.1.1.7]
- APA12_21500: cytochrome bd ubiquinol oxidase subunit I [K00425; EC 7.1.1.7]
- APA12_15380: cytochrome bd ubiquinol oxidase subunit II [K00426; EC 7.1.1.7]
- APA12_21490: cytochrome bd ubiquinol oxidase subunit II [K00426; EC 7.1.1.7]
- APA12_08800: polyphosphate kinase [K00937; EC 2.7.4.1]
- APA12_02100: inorganic pyrophosphatase [K01507; EC 3.6.1.1]
- APA12_24620: ATP synthase F0 A chain [K02108]
- APA12_01180: ATP synthase F1 alpha subunit [K02111; EC 7.1.2.2, 7.2.2.1]
- APA12_01200: ATP synthase F1 beta subunit [K02112; EC 7.1.2.2, 7.2.2.1]
- APA12_01210: ATP synthase F1 epsilon subunit [K02114]
- APA12_16820: protoheme IX farnesyltransferase [K02257; EC 2.5.1.141]
- APA12_00780: cytochrome c oxidase assembly protein [K02259; EC 1.17.99.9]
- APA12_16830: cytochrome c oxidase subunit 1 [K02274; EC 7.1.1.9]
- APA12_00900: cytochrome o ubiquinol oxidase subunit II [K02297; EC 7.1.1.3]
- APA12_00910: cytochrome o ubiquinol oxidase subunit I [K02298; EC 7.1.1.3]
- APA12_05990: NADH dehydrogenase [K03885; EC 1.6.5.9]
- APA12_20530: NADH dehydrogenase [K03885; EC 1.6.5.9]
- APA12_11890: cytochrome c [K08738]
- APA12_05910: hypothetical protein [K22468; EC 2.7.4.34]

Modules complete in this genome:
- NADH:quinone oxidoreductase, prokaryotes (M00144)
- Succinate dehydrogenase, prokaryotes (M00149)
- Cytochrome bc1 complex respiratory unit (M00151)
